maintenance in Arabidopsis thaliana
Subsystem of Arnold2014_fum2_Cntl_Loopless_100140 (HAHerrmann/FluxSamplingCol0Fum2), a genome-scale metabolic model of Arabidopsis thaliana. It holds 3 reactions.

reaction | equation | compartment | EC | gene rule | PMID
NGAM_c: Maintenance | H2O, water + ATP -> ADP + H+, proton + Orthophosphate | cytosol | - | - | - Closed in the default model.
NGAM_h: Maintenance | H2O, water + ATP -> H+, proton + Orthophosphate + ADP | chloroplast | - | - | - Closed in the default model.
NGAM_m: Maintenance | H2O, water + ATP -> Orthophosphate + H+, proton + ADP | mitochondrion | - | - | - Closed in the default model.